OcolligataOC4 (maureencarey/paradigm): Glycolysis / Gluconeogenesis
Organism: an organism or community that the file does not name
12 reactions and 11 genes.
The model file names no subsystems; reactions are grouped by the subsystem or pathway that their identifiers have in BiGG, VMH, KEGG or MetaCyc, so a group may be only a fragment of its pathway.

1. Triose-phosphate isomerase (TPI), EC 5.3.1.1
   Dihydroxyacetone phosphate → Glyceraldehyde 3-phosphate  (cytosol)
   Genes: M896_012260-t26_1-p1 or M896_120090-t26_1-p1

2. Glyceraldehyde-3-phosphate dehydrogenase (GAPD), EC 1.2.1.12, 1.2.1.59
   Glyceraldehyde 3-phosphate + NAD+ + Phosphate → 3-Phospho-D-glyceroyl phosphate + H+ + NADH  (cytosol)
   Genes: M896_080770-t26_1-p1

3. Diphosphoglyceromutase (DPGM), EC 5.4.2.4
   3-Phospho-D-glyceroyl phosphate → 2 3 Disphospho D glycerate + H+  (cytosol)
   Genes: M896_050990-t26_1-p1

4. Enolase (ENO), EC 4.2.1.11
   D-Glycerate 2-phosphate → H2O + Phosphoenolpyruvate  (cytosol)
   Genes: M896_051700-t26_1-p1

5. Pyruvate kinase (PYK), EC 2.7.1.40
   ADP + H+ + Phosphoenolpyruvate → ATP + Pyruvate  (cytosol)
   Genes: M896_100090-t26_1-p1

6. Pyruvate dehydrogenase (PDH), EC 1.2.4.1, 1.8.1.4, 1.2.1.51, 2.3.1.12
   CoA + NAD+ + Pyruvate → Acetyl-CoA + CO2 + NADH  (cytosol)
   Genes: (M896_041630-t26_1-p1 and M896_100510-t26_1-p1) or M896_041630-t26_1-p1

7. Phosphoglycerate mutase (PGM), EC 5.4.2.11, 5.4.2.12, 5.4.2.1
   D-Glycerate 2-phosphate → 3-Phospho-D-glycerate  (cytosol)
   Genes: M896_050990-t26_1-p1

8. Phosphoglycerate kinase (PGK), EC 2.7.2.3
   3-Phospho-D-glycerate + ATP → 3-Phospho-D-glyceroyl phosphate + ADP  (cytosol)
   Genes: M896_012260-t26_1-p1

9. Alcohol dehydrogenase (ethanol, NADP) (ALCD2y), EC 1.1.1.71, 1.1.1.2
   Ethanol + NADP+ → Acetaldehyde + H+ + NADPH  (cytosol)
   Genes: M896_010870-t26_1-p1

10. ADP-dependent glucokinase (GK_adp), EC 2.7.1.147
   ADP + D-Glucose → AMP + D-Glucose 6-phosphate + H+  (cytosol)

11. Glucose-6-phosphate isomerase (PGI), EC 5.3.1.9
   D-Glucose 6-phosphate → D-Fructose 6-phosphate  (cytosol)
   Genes: M896_011890-t26_1-p1

12. Phosphofructokinase (PFK), EC 2.7.1.11
   ATP + D-Fructose 6-phosphate → ADP + D-Fructose 1,6-bisphosphate + H+  (cytosol)
   Genes: (M896_031050-t26_1-p1 and M896_031050-t26_1-p1) or M896_031050-t26_1-p1

Genes: M896_031050-t26_1-p1, M896_100090-t26_1-p1, M896_012260-t26_1-p1, M896_120090-t26_1-p1, M896_051700-t26_1-p1, M896_080770-t26_1-p1, M896_050990-t26_1-p1, M896_010870-t26_1-p1, M896_011890-t26_1-p1, M896_041630-t26_1-p1, M896_100510-t26_1-p1